AGORA 1.03 Clostridium cadaveris AGR2141: Purine catabolism
Organism: Clostridium cadaveris AGR2141
12 reactions and 12 genes.

1. 5aizc decarboxylase (5AIZCDC)
   5-amino-1-(5-phospho-D-ribosyl)imidazole-4-carboxylate + H+ -> 5-amino-1-(5-phospho-D-ribosyl)imidazole + CO2  (cytosol)
   Genes: (unknown gene and g.208696.CDS.1469) or g.208696.CDS.1469

2. adenosine hydrolase (ADNUC), EC 3.2.2.1, 3.2.2.7, 3.2.2.8
   Adenosine + H2O -> Adenine + D-ribose  (cytosol)
   Genes: g.208696.CDS.2380 or g.208696.CDS.0

3. Purine-Nucleoside Phosphorylase (Deoxyadenosine) (PUNP2), EC 2.4.2.1
   2-deoxyadenosine + phosphate <-> 2-Deoxy-D-ribose 1-phosphate + Adenine  (cytosol)
   Genes: g.208696.CDS.501

4. Purine-Nucleoside Phosphorylase (Deoxyguanosine) (PUNP4), EC 2.4.2.1, 2.4.2.4
   Deoxyguanosine + phosphate <-> 2-Deoxy-D-ribose 1-phosphate + Guanine  (cytosol)
   Genes: g.208696.CDS.501

5. Purine-Nucleoside Phosphorylase (Deoxyinosine) (PUNP6), EC 2.4.2.1, 2.4.2.4
   Deoxyinosine + phosphate <-> 2-Deoxy-D-ribose 1-phosphate + Hypoxanthine  (cytosol)
   Genes: g.208696.CDS.501

6. Purine-Nucleoside Phosphorylase (Inosine) (PUNP5), EC 2.4.2.1, 2.4.2.15
   Inosine + phosphate <-> Hypoxanthine + alpha-D-Ribose 1-phosphate  (cytosol)
   Genes: g.208696.CDS.501

7. Purine-Nucleoside Phosphorylase (Guanosine) (PUNP3), EC 2.4.2.1, 2.4.2.15
   Guanosine + phosphate <-> Guanine + alpha-D-Ribose 1-phosphate  (cytosol)
   Genes: g.208696.CDS.501

8. allantoinase (ALLTN), EC 3.5.2.5
   Allantoin + H2O -> allantoate + H+  (cytosol)
   Genes: g.208696.CDS.314 or g.208696.CDS.148

9. allantoate amidinohydrolase decarboxylating (ALLTAMH2)
   allantoate + H2O + 2 H+ -> CO2 + Ammonium + Ureidoglycine  (cytosol)
   Genes: g.208696.CDS.274

10. Ureidoglycine aminohydrolase (URDGLYAH)
   H2O + Ureidoglycine <-> Ammonium + (-)-Ureidoglycolate  (cytosol)
   Genes: g.208696.CDS.274

11. 5-Nucleotidase (IMP) (NTD11), EC 3.1.3.5, 3.1.3.99
   H2O + IMP -> Inosine + phosphate  (cytosol)
   Genes: g.208696.CDS.327 or g.208696.CDS.2791

12. Xanthine phosphoribosyltransferase, reversible (XPPTr)
   Diphosphate + Xanthosine 5-phosphate <-> 5-Phospho-alpha-D-ribose 1-diphosphate + Xanthine  (cytosol)
   Genes: (g.208696.CDS.985 or g.208696.CDS.3149) or g.208696.CDS.2365

Genes: g.208696.CDS.1469, g.208696.CDS.2380, g.208696.CDS.0, g.208696.CDS.274, g.208696.CDS.314, g.208696.CDS.148, g.208696.CDS.327, g.208696.CDS.2791, g.208696.CDS.501, g.208696.CDS.985, g.208696.CDS.3149, g.208696.CDS.2365